Cardiolipin Biosynthesis CL(22:5(4Z,7Z,10Z,13Z,16Z)/18:4(6Z,9Z,12Z,15Z)/22:6(4Z,7Z,10Z,13Z,16Z,19Z)/18:4(6Z,9Z,12Z,15Z)) (SMP0244818)

Organism: Homo sapiens
Category: Metabolite Pathway / Metabolic

Description
Cardiolipin (CL) is an important component of the inner mitochondrial membrane where it constitutes about 20% of the total lipid composition. It is essential for the optimal function of numerous enzymes that are involved in mitochondrial energy metabolism (Wikipedia). Cardiolipin biosynthesis occurs mainly in the mitochondria, but there also exists an alternative synthesis route for CDP-diacylglycerol that takes place in the endoplasmic reticulum. This second route may supplement this pathway. All membrane-localized enzymes are coloured dark green in the image. First, dihydroxyacetone phosphate (or glycerone phosphate) from glycolysis is used by the cytosolic enzyme glycerol-3-phosphate dehydrogenase [NAD(+)] to synthesize sn-glycerol 3-phosphate. Second, the mitochondrial outer membrane enzyme glycerol-3-phosphate acyltransferase esterifies an acyl-group to the sn-1 position of sn-glycerol 3-phosphate to form 1-acyl-sn-glycerol 3-phosphate (lysophosphatidic acid or LPA). Third, the enzyme 1-acyl-sn-glycerol-3-phosphate acyltransferase converts LPA into phosphatidic acid (PA or 1,2-diacyl-sn-glycerol 3-phosphate) by esterifying an acyl-group to the sn-2 position of the glycerol backbone. PA is then transferred to the inner mitochondrial membrane to continue cardiolipin synthesis. Fourth, magnesium-dependent phosphatidate cytidylyltransferase catalyzes the conversion of PA into CDP-diacylglycerol. Fifth, CDP-diacylglycerol--glycerol-3-phosphate 3-phosphatidyltransferase synthesizes phosphatidylglycerophosphate (PGP). Sixth, phosphatidylglycerophosphatase and protein-tyrosine phosphatase dephosphorylates PGP to form phosphatidylglycerol (PG). Last, cardiolipin synthase catalyzes the synthesis of cardiolipin by transferring a phosphatidyl group from a second CDP-diacylglycerol to PG. It requires a divalent metal cation cofactor.

Reactions among these elements
1. Dihydroxyacetone phosphate + NADH => Glycerol 3-phosphate + NAD; enzyme: Glycerol-3-phosphate dehydrogenase [NAD(+)], cytoplasmic (GPD1)
2. Osbondoyl-CoA + Glycerol 3-phosphate => Coenzyme A + LysoPA(22:5(4Z,7Z,10Z,13Z,16Z)/0:0); enzyme: Glycerol-3-phosphate acyltransferase (GPAM)

Proteins
Glycerol-3-phosphate dehydrogenase [NAD(+)], cytoplasmic (GPD1, P21695); 1-Acyl-sn-glycerol-3-phosphate acyltransferase epsilon (AGPAT5, Q9NUQ2); Phosphatidate cytidylyltransferase 2 (CDS2, O95674); CDP-diacylglycerol--glycerol-3-phosphate 3-phosphatidyltransferase, mitochondrial (PGS1, Q32NB8); Phosphatidylglycerophosphatase and protein-tyrosine phosphatase 1 (PTPMT1, Q8WUK0); Cardiolipin synthase (CRLS1, Q9UJA2); Glycerol-3-phosphate acyltransferase

Genes in the diagram
GPAM

Metabolites
Coenzyme A; Cytidine monophosphate; Cytidine triphosphate; Dihydroxyacetone phosphate; Glycerol 3-phosphate; Hydrogen Ion; LysoPA(22:5(4Z,7Z,10Z,13Z,16Z)/0:0); NAD; NADH; Osbondoyl-CoA; PA(22:5(4Z,7Z,10Z,13Z,16Z)/18:4(6Z,9Z,12Z,15Z)); PG(16:0/16:0); Phosphate; Pyrophosphate; Stearidonoyl-CoA; Water

References
PMID 16678169, PMID 21173190, PMID 22409430, PMID 16460752, PMID 24549054, PMID 7772607, PMID 14702039, PMID 17974005